Heme synthesis in Salmonella enterica subsp enterica serovar Enteritidis str CDC 2010K 1725
Subsystem of AGORA2 Salmonella enterica subsp enterica serovar Enteritidis str CDC 2010K 1725, a genome-scale metabolic model of Salmonella enterica subsp enterica serovar Enteritidis str CDC 2010K 1725, version 2.01. It holds 9 reactions and 8 genes.

1. Ferrochelatase, Cytosol
   Fe2+ + Protoporphyrin -> 2 H+ + Protoheme  (cytosol)
   Genes: SEEE1725_RS29805
   MetaNetX MNXR70157

2. Heme O synthase, EC 2.5.1.-
   Farnesyl diphosphate + H2O + Protoheme -> Heme O + Diphosphate  (cytosol)
   Genes: SEEE1725_RS29565
   MetaNetX MNXR83103

3. glutamate-1-semialdehyde aminotransferase, EC 5.4.3.8
   L-Glutamate 1-semialdehyde <-> 5-Amino-4-oxopentanoate  (cytosol)
   Genes: SEEE1725_RS39330
   MetaNetX MNXR2422

4. Porphobilinogen Synthase, EC 4.2.1.24
   2 5-Amino-4-oxopentanoate -> 2 H2O + H+ + Porphobilinogen  (cytosol)
   Genes: SEEE1725_RS29225
   Rhea 24067; KEGG R00036; MetaNetX MNXR103095

5. Hydroxymethylbilane Synthase, EC 2.5.1.61, 4.3.1.8
   H2O + 4 Porphobilinogen -> Hydroxymethylbilane + 4 Ammonium  (cytosol)
   Genes: SEEE1725_RS42815
   Rhea 13188; KEGG R00084; MetaNetX MNXR100658

6. Uroporphyrinogen-Iii Synthase, EC 4.2.1.75
   Hydroxymethylbilane -> H2O + Uroporphyrinogen III  (cytosol)
   Genes: SEEE1725_RS42810
   KEGG R03165; MetaNetX MNXR105139

7. Uroporphyrinogen Decarboxylase (Uroporphyrinogen Iii), EC 4.1.1.37
   4 H+ + Uroporphyrinogen III -> 4 CO2 + Coproporphyrinogen III  (cytosol)
   Genes: SEEE1725_RS24275
   KEGG R03197; MetaNetX MNXR105140

8. Coproporphyrinogen Oxidase (O2 Required), EC 1.3.3.3
   Coproporphyrinogen III + 2 H+ + O2 -> 2 CO2 + 2 H2O + Protoporphyrinogen IX  (cytosol)
   Genes: SEEE1725_RS41190
   Rhea 18260; KEGG R03220; MetaNetX MNXR96880

9. uroporphyrinogen decarboxylase (uroporphyrinogen I), EC 4.1.1.37
   UroporphyrinogenI + 4 H+ -> 4 CO2 + Coproporphyrinogen I  (cytosol)
   Genes: SEEE1725_RS24275
   MetaNetX MNXR5289